SR_RA_Cellulose (itsamit/BovineGut): Drug metabolism - cytochrome P450
Organism: an organism or community that the file does not name
6 reactions and 4 genes.
The model file names no subsystems; reactions are grouped by the subsystem or pathway that their identifiers have in BiGG, VMH, KEGG or MetaCyc, so a group may be only a fragment of its pathway.

reaction | equation | compartment | EC | gene rule | PMID
rxn11838_c0sr: 4-hydroxy-5-phenyltetrahydro-1,3-oxazin-2-one:NAD+ oxidoreductase | 4-Hydroxy-5-phenyltetrahydro-1,3-oxazin-2-one + NAD <-> 5-Phenyl-1,3-oxazinane-2,4-dione + NADH + H+ | c0sr | 1.1.1.1 | fig|6666666.1104745.peg.243 | -
rxn11809_c0sr: alcophosphamide:NAD+ oxidoreductase | Aldophosphamide + NADH + H+ <-> Alcophosphamide + NAD | c0sr | 1.1.1.1 | fig|6666666.1104745.peg.243 | -
rxn11834_c0sr: 2-phenyl-1,3-propanediol monocarbamate:NAD+ oxidoreductase | 2-Phenyl-1,3-propanediol monocarbamate + NAD <-> 3-Carbamoyl-2-phenylpropionaldehyde + NADH + H+ | c0sr | 1.1.1.1 | fig|6666666.1104745.peg.243 | -
rxn11838_c0ra: 4-hydroxy-5-phenyltetrahydro-1,3-oxazin-2-one:NAD+ oxidoreductase | 4-Hydroxy-5-phenyltetrahydro-1,3-oxazin-2-one + NAD <-> 5-Phenyl-1,3-oxazinane-2,4-dione + NADH + H+ | c0ra | 1.1.1.1 | fig|6666666.1104744.peg.3680 or fig|6666666.1104744.peg.3371 or fig|6666666.1104744.peg.3437 | -
rxn11809_c0ra: alcophosphamide:NAD+ oxidoreductase | Aldophosphamide + NADH + H+ <-> Alcophosphamide + NAD | c0ra | 1.1.1.1 | fig|6666666.1104744.peg.3371 or fig|6666666.1104744.peg.3437 or fig|6666666.1104744.peg.3680 | -
rxn11834_c0ra: 2-phenyl-1,3-propanediol monocarbamate:NAD+ oxidoreductase | 2-Phenyl-1,3-propanediol monocarbamate + NAD <-> 3-Carbamoyl-2-phenylpropionaldehyde + NADH + H+ | c0ra | 1.1.1.1 | fig|6666666.1104744.peg.3680 or fig|6666666.1104744.peg.3437 or fig|6666666.1104744.peg.3371 | -

Genes: fig|6666666.1104745.peg.243, fig|6666666.1104744.peg.3680, fig|6666666.1104744.peg.3371, fig|6666666.1104744.peg.3437